One subsystem of Path2Models BMID000000141888, a genome-scale metabolic model of Acidimicrobium ferrooxidans (strain DSM 10331 / JCM 15462 / NBRC 103882 / ICP): 2 reactions and 3 genes.
The model assigns no subsystems; reactions are grouped by the KEGG pathway of their KEGG reaction, so a group may be only a fragment of its pathway. Arrows are two-way because the pipeline did not curate directions.

- CoA + acetoacetyl-CoA(4-) ⇌ 2 acetyl-CoA(4-) in the intracellular. Acetyl-CoA:acetyl-CoA C-acetyltransferase (EC 2.3.1.16, 2.3.1.9), encoded by Afer_0106 or Afer_0261.
- acetoacetate + acetyl-CoA(4-) ⇌ (3S)-3-hydroxy-3-methylglutaryl-CoA(5-) in the intracellular. (S)-3-hydroxy-3-methylglutaryl-CoA acetoacetate-lyase (acetyl-CoA-forming) (EC 4.1.3.4), encoded by Afer_1146.

Genes: Afer_0106, Afer_0261, Afer_1146

Subsystem: Synthesis and degradation of ketone bodies